pichia (ISCB-Academy/ISCB-Academy-Tutorial-Community-Modelling): Sulphur Metabolism
Organism: an organism or community that the file does not name
8 reactions and 10 genes.

1. Cysteine synthase, EC 2.5.1.47
   O-Acetyl-L-serine + Hydrogen sulfide => H+ + Acetate + L-Cysteine  (cytoplasm)
   Genes: PICST_30734 or PICST_59891

2. Homoserine O-trans-acetylase, EC 2.3.1.31
   Acetyl-CoA + L-Homoserine <=> CoA + O-Acetyl-L-homoserine  (cytoplasm)
   Genes: PICST_30795 or PICST_76901

3. O-acetylhomoserine (thiol)-lyase, EC 2.5.1.49
   O-Acetyl-L-homoserine + Methanethiol => H+ + Acetate + L-Methionine  (cytoplasm)
   Genes: PICST_31162

4. Sulfate adenylyltransferase, EC 2.7.7.4
   H+ + ATP + Sulfate => Diphosphate + Adenosine 5-phosphosulfate  (cytoplasm)
   Genes: PICST_75451

5. Adenylyl-sulfate kinase, EC 2.7.1.25
   ATP + Adenosine 5-phosphosulfate => H+ + ADP + 3-Phosphoadenylyl sulfate  (cytoplasm)
   Genes: PICST_90976

6. Phosphoadenylyl-sulfate reductase (thioredoxin), EC 1.8.4.8
   3-Phosphoadenylyl sulfate + Reduced thioredoxin => 2 H+ + Adenosine 3,5-bisphosphate + Sulfite + Oxidized thioredoxin  (cytoplasm)
   Genes: PICST_49723

7. 3',5'-bisphosphate nucleotidase, EC 3.1.3.7
   H2O + Adenosine 3,5-bisphosphate => AMP + Phosphate  (cytoplasm)
   Genes: PICST_47423

8. Sulfite reductase (NADPH), EC 1.8.2.2
   3 H2O + 3 NADP+ + Hydrogen sulfide <=> 5 H+ + 3 NADPH + Sulfite  (cytoplasm)
   Genes: PICST_83457

Genes: PICST_90976, PICST_31162, PICST_47423, PICST_30734, PICST_59891, PICST_30795, PICST_76901, PICST_49723, PICST_75451, PICST_83457